Pathway: Sulfur cycle - Beutenbergia cavernae
KEGG pathway bcv01320
Organism: Beutenbergia cavernae (Prokaryotes > Bacteria > Actinomycetota > Beutenbergia)
Derived from the reference map by orthology, which does not show that the pathway is active here.
Class: Pathway map

Sulfur is one of the six most common chemical elements CHNOPS that constitute living organisms. This map shows a biogeochemical cycle of sulfur compounds and how different microorganisms are responsible for chemical transformations under different environments including atmospheric, hydrospheric and lithospheric environments. Details of chemical reactions and responsible enzymes are shown in map00920 for Sulfur metabolism. Here chemical transformations are represented by KEGG modules, including sulfur reduction from elemental sulfur to hydrogen sulfide by sulfur-reducing bacteria and archaea, sulfide oxidation from hydrogen sulfide to elemental sulfur by sulfur-oxidizing phototrophs, sulfur oxidataion from thiosulfate to sulfate by sulfur-oxidizing chemotrophs, dissimilatory sulfate reduction by sulfate-reducing bacteria and archaea, and assimilatory sulfate reduction by both prokaryotes and eukaryotes excluding animals.

## Reactions
Hydrogen sulfide => L-Cysteine. O-Acetyl-L-serine + Hydrogen sulfide <=> L-Cysteine + Acetate (R00897, EC 2.5.1.47). Catalysed by cysteine synthase: Bcav_0577, Bcav_2609.

## Other genes on the map
Bcav_3582: DoxX family protein [K16937; EC 1.8.5.2]

## Modules complete in this genome
Cysteine biosynthesis, serine => cysteine (M00021)
